Rhodobacter_sphaeroides_metabolic_model_iRsp1095 (DanniD3/REI601M_lokaverkefni): Peptidoglycan biosynthesis
Organism: Cereibacter sphaeroides
15 reactions and 17 genes.

1. UDP-N-acetylglucosamine 1-carboxyvinyltransferase (RXN0573)
   Phosphoenolpyruvate + UDP-N-acetyl-D-glucosamine ⇌ UDP-N-acetyl-3-(1-carboxyvinyl)-D-glucosamine + Orthophosphate  (cytosol)
   Genes: RSP_0633

2. UDP-N-acetylenolpyruvoylglucosamine reductase (RXN0574)
   UDP-N-acetylmuramate + NAD ⇌ UDP-N-acetyl-3-(1-carboxyvinyl)-D-glucosamine + NADH + H  (cytosol)
   Genes: RSP_2110

3. UDP-N-acetylmuramate--L-alanine ligase (RXN0575)
   ATP + UDP-N-acetylmuramate + L-Alanine ⇌ ADP + Orthophosphate + UDP-N-acetylmuramoyl-L-alanine + H  (cytosol)
   Genes: RSP_2108

4. UDP-N-acetylmuramoyl-L-alanyl-D-glutamate synthetase (RXN0576)
   ATP + UDP-N-acetylmuramoyl-L-alanine + D-Glutamate ⇌ ADP + Orthophosphate + UDP-N-acetylmuramoyl-L-alanyl-D-glutamate + H  (cytosol)
   Genes: RSP_2103

5. UDP-N-acetylmuramoylalanyl-D-glutamate--2,6-diaminopimelate ligase (RXN0577)
   ATP + UDP-N-acetylmuramoyl-L-alanyl-D-glutamate + meso-2,6-Diaminoheptanedioate ⇌ ADP + Orthophosphate + UDP-N-acetylmuramoyl-L-alanyl-D-gamma-glutamyl-meso-2,6- + H  (cytosol)
   Genes: RSP_2099

6. UDP-N-acetylmuramoyl-tripeptide--D-alanyl-D-alanine ligase (RXN0580)
   ATP + UDP-N-acetylmuramoyl-L-alanyl-D-gamma-glutamyl-meso-2,6- + D-Alanyl-D-alanine + 3 H ⇌ ADP + Orthophosphate + UDP-N-acetylmuramoyl-L-alanyl-D-glutamyl-6-carboxy-L-lysyl-D-alanyl-D-alanine  (cytosol)
   Genes: RSP_2100

7. phospho-N-acetylmuramoyl-pentapeptide-transferase (RXN0583)
   UDP-N-acetylmuramoyl-L-alanyl-D-glutamyl-6-carboxy-L-lysyl-D-alanyl-D-alanine + di-trans,poly-cis-Undecaprenylphosphate → UMP + Undecaprenyl-diphospho-N-acetylmuramoyl-L-alanyl-D-glutamyl-meso- + 4 H  (cytosol)
   Genes: RSP_2101

8. phospho-N-acetylmuramoyl-pentapeptide-transferase (RXN0582)
   UDPMurAc(oyl-L-Ala-D-gamma-Glu-L-Lys-D-Ala-D-Ala) + di-trans,poly-cis-Undecaprenylphosphate ⇌ UMP + MurAc(oyl-L-Ala-D-gamma-Glu-L-Lys-D-Ala-D-Ala)-diphospho-  (cytosol)
   Genes: RSP_2101

9. RXN0585
   MurAc(oyl-L-Ala-D-gamma-Glu-L-Lys-D-Ala-D-Ala)-diphospho- + UDP-N-acetyl-D-glucosamine + 2 H ⇌ Undecaprenyl-diphospho-N-acetylmuramoyl-(N-acetylglucosamine)-L-alanyl-gamma-D-glutamyl-L-lysyl-D-alanyl-D-alanine + UDP  (cytosol)
   Genes: RSP_2107

10. undecaprenyldiphospho-muramoylpentapeptide beta-N-acetylglucosaminyltransferase (RXN0584)
   Undecaprenyl-diphospho-N-acetylmuramoyl-L-alanyl-D-glutamyl-meso- + UDP-N-acetyl-D-glucosamine ⇌ Undecaprenyl-diphospho-N-acetylmuramoyl-(N-acetylglucosamine)-L-alanyl-Dglutamyl-meso-2,6-diaminopimeloyl-D-alanyl-D-alanine + UDP + H  (cytosol)
   Genes: RSP_2107

11. peptidoglycan glycosyltransferase (RXN0572)
   Undecaprenyl-diphospho-N-acetylmuramoyl-(N-acetylglucosamine)-L-alanyl-Dglutamyl-meso-2,6-diaminopimeloyl-D-alanyl-D-alanine → di-trans,poly-cis-Undecaprenyldiphosphate + [GlcNAc-(1->4)-Mur2Ac(oyl-L-Ala-g-D-Glu-A2pm-D-Ala-D-Ala)]n-  (cytosol)
   Genes: RSP_2326 or RSP_2098 or RSP_2978 or RSP_1355 or RSP_0550 or RSP_0582 or RSP_1145

12. undecaprenyl pyrophosphate phosphatase (RXN0581)
   di-trans,poly-cis-Undecaprenyldiphosphate + H2O → di-trans,poly-cis-Undecaprenylphosphate + Orthophosphate + H  (cytosol)
   Genes: RSP_1150

13. RXN0586
   ATP + UDP-N-acetylmuramoyl-L-alanyl-D-glutamate + L-Lysine ⇌ ADP + Orthophosphate + UDP-N-acetylmuramoyl-L-alanyl-gamma-D-glutamyl-L-lysine + H  (cytosol)
   Genes: RSP_2099

14. UDP-N-acetylmuramoyl-tripeptide--D-alanyl-D-alanine ligase (RXN0579)
   ATP + UDP-N-acetylmuramoyl-L-alanyl-gamma-D-glutamyl-L-lysine + D-Alanyl-D-alanine ⇌ ADP + Orthophosphate + UDPMurAc(oyl-L-Ala-D-gamma-Glu-L-Lys-D-Ala-D-Ala) + H  (cytosol)
   Genes: RSP_2100

15. D-alanine--D-alanine ligase (RXN0578)
   ATP + 2 D-Alanine ⇌ ADP + Orthophosphate + D-Alanyl-D-alanine + H  (cytosol)
   Genes: RSP_2111

Genes: RSP_2326, RSP_2098, RSP_2978, RSP_1355, RSP_0550, RSP_0582, RSP_1145, RSP_0633, RSP_2110, RSP_2108, RSP_2103, RSP_2099, RSP_2111, RSP_2100, RSP_1150, RSP_2101, RSP_2107